One subsystem of Shewanella_sp__A9_bc55__testmultiplegenomes_RAST_fbamodel_SEED_model (TheMEMOLab/SalmonMicrobialGenomeAtlas_SMGA), a genome-scale metabolic model of Shewanella sp.: 7 reactions and 5 genes.
The model file names no subsystems; reactions are grouped by the subsystem or pathway that their identifiers have in BiGG, VMH, KEGG or MetaCyc, so a group may be only a fragment of its pathway.

1. UDP-N-acetylmuramoyl-L-alanyl-D-glutamyl-L-lysine:alanyl-D-alanine, EC 6.3.2.10
   ATP + Ala-Ala + UDP-N-acetylmuramoyl-L-alanyl-gamma-D-glutamyl-L-lysine -> ADP + Phosphate + H+ + UDPMurAc(oyl-L-Ala-D-gamma-Glu-L-Lys-D-Ala-D-Ala)  (cytosol_0)
   Genes: Shewanella_sp._A9_bc55__testmultiplegenomes.RAST.CDS.2661

2. UDPMurAcoyl L Ala D gamma Glu L Lys D Ala D Ala undecaprenyl phosphate phospho N acetylmuramoyl pentapeptide transferase, EC 2.7.8.13
   Undecaprenylphosphate + UDPMurAc(oyl-L-Ala-D-gamma-Glu-L-Lys-D-Ala-D-Ala) <-> UMP + MurAc(oyl-L-Ala-D-gamma-Glu-L-Lys-D-Ala-D-Ala)-diphospho- undecaprenol  (cytosol_0)
   Genes: Shewanella_sp._A9_bc55__testmultiplegenomes.RAST.CDS.2660

3. UDP N acetylmuramoyl L alanyl gamma D glutamyl meso 2 6 diaminopimeloyl D alanyl D alanine undecaprenyl phosphate phospho N acetylmuramoyl pentapeptide transferase, EC 2.7.8.13
   Undecaprenylphosphate + UDP-N-acetylmuramoyl-L-alanyl-D-glutamyl-6-carboxy-L-lysyl-D-alanyl- D-alanine <-> UMP + Undecaprenyl-diphospho-N-acetylmuramoyl-L-alanyl-D-glutamyl-meso-2-6-diaminopimeloyl-D-alanyl-D-alanine  (cytosol_0)
   Genes: Shewanella_sp._A9_bc55__testmultiplegenomes.RAST.CDS.2660

4. UDP N acetyl D glucosamine undecaprenyl diphospho N acetylmuramoyl L alanyl gamma D glutamyl meso 2 6 diaminopimeloyl D alanyl D alanine 4 beta N acetylglucosaminlytransferase, EC 2.4.1.227
   UDP-N-acetylglucosamine + Undecaprenyl-diphospho-N-acetylmuramoyl-L-alanyl-D-glutamyl-meso-2-6-diaminopimeloyl-D-alanyl-D-alanine <-> UDP + Undecaprenyl-diphospho-N-acetylmuramoyl--N-acetylglucosamine-L-ala-D-glu-meso-2-6-diaminopimeloyl-D-ala-D-ala  (cytosol_0)
   Genes: Shewanella_sp._A9_bc55__testmultiplegenomes.RAST.CDS.2657

5. UDP N acetyl D glucosamine N acetyl alpha D muramyloyl L Ala gamma D Glu L Lys D Ala D Ala diphosphoundecaprenol 4 beta N acetylglucosaminlytransferase, EC 2.4.1.227
   UDP-N-acetylglucosamine + MurAc(oyl-L-Ala-D-gamma-Glu-L-Lys-D-Ala-D-Ala)-diphospho- undecaprenol <-> UDP + Undecaprenyl-diphospho-N-acetylmuramoyl-(N-acetylglucosamine)-L-alanyl-gamma-D-glutamyl-L-lysyl-D-alanyl-D-alanine  (cytosol_0)
   Genes: Shewanella_sp._A9_bc55__testmultiplegenomes.RAST.CDS.2657

6. Undecaprenyl diphospho N acetylmuramoyl N acetylglucosamine L alanyl gamma D glutamyl L lysyl D alanyl D alanine ammonia ligase ADP forming, EC 6.3.5.-
   ATP + NH3 + Undecaprenyl-diphospho-N-acetylmuramoyl-(N-acetylglucosamine)-L-alanyl-gamma-D-glutamyl-L-lysyl-D-alanyl-D-alanine -> ADP + Phosphate + H+ + Undecaprenyl-diphospho-N-acetylmuramoyl-(N-acetylglucosamine)-L-alanyl-D-isoglutaminyl-L-lysyl-D-alanyl-D-alanine  (cytosol_0)
   Genes: Shewanella_sp._A9_bc55__testmultiplegenomes.RAST.CDS.2609

7. Undecaprenyl-diphosphate phosphohydrolase, EC 3.6.1.27
   H2O + Bactoprenyl diphosphate -> Phosphate + 2 H+ + Undecaprenylphosphate  (cytosol_0)
   Genes: Shewanella_sp._A9_bc55__testmultiplegenomes.RAST.CDS.4048

Genes: Shewanella_sp._A9_bc55__testmultiplegenomes.RAST.CDS.2657, Shewanella_sp._A9_bc55__testmultiplegenomes.RAST.CDS.2660, Shewanella_sp._A9_bc55__testmultiplegenomes.RAST.CDS.2609, Shewanella_sp._A9_bc55__testmultiplegenomes.RAST.CDS.2661, Shewanella_sp._A9_bc55__testmultiplegenomes.RAST.CDS.4048

Subsystem: Peptidoglycan biosynthesis